One subsystem of AGORA2 Cutibacterium acnes HL025PA1, a genome-scale metabolic model of Cutibacterium acnes HL025PA1, version 2.01: 4 reactions and 7 genes.

1. Adenine Phosphoribosyltransferase, EC 2.4.2.7, 2.4.2.8
   Adenine + 5-Phospho-alpha-D-ribose 1-diphosphate => AMP + Diphosphate  (cytosol)
   Genes: HMPREF9587_RS04265 or WP_002517735.1
   Rhea 16612; KEGG R00190; MetaNetX MNXR95482

2. Guanine Phosphoribosyltransferase, EC 2.4.2.22, 2.4.2.7, 2.4.2.8
   Guanine + 5-Phospho-alpha-D-ribose 1-diphosphate => GMP + Diphosphate  (cytosol)
   Genes: HMPREF9587_RS09825 or HMPREF9587_RS01775
   Rhea 25427; KEGG R01229; MetaNetX MNXR100409

3. Hypoxanthine Phosphoribosyltransferase (Hypoxanthine), EC 2.4.2.8
   Hypoxanthine + 5-Phospho-alpha-D-ribose 1-diphosphate => IMP + Diphosphate  (cytosol)
   Genes: HMPREF9587_RS09825
   Rhea 17976; KEGG R01132; MetaNetX MNXR100752

4. uracil phosphoribosyltransferase, EC 2.4.2.9
   5-Phospho-alpha-D-ribose 1-diphosphate + uracil => Diphosphate + UMP  (cytosol)
   Genes: (WP_002514629.1 or HMPREF9587_RS01390 or HMPREF9587_RS03445) and HMPREF9587_RS03445
   KEGG R00966; MetaNetX MNXR105142

Subsystem: Nucleotide salvage pathway